One subsystem of Path2Models BMID000000140763, a genome-scale metabolic model of Salinispora arenicola (strain CNS-205): 11 reactions and 15 genes.
The model assigns no subsystems; reactions are grouped by the KEGG pathway of their KEGG reaction, so a group may be only a fragment of its pathway. Arrows are two-way because the pipeline did not curate directions.

1. D-glyceraldehyde-3-phosphate aldose-ketose-isomerase, EC 5.3.1.1
   glycerone phosphate ⇌ D-glyceraldehyde 3-phosphate  (intracellular)
   Genes: Sare_3323 or MetaCyc_GH66_3359_MONOMER

2. 1D-myo-inositol-3-phosphate lyase (isomerizing), EC 5.5.1.4
   beta-D-glucose 6-phosphate(2-) ⇌ 1D-myo-inositol 3-phosphate(2-)  (intracellular)
   Genes: Sare_5081 or MetaCyc_GH66_5142_MONOMER

3. 1D-myo-Inositol 3-phosphate phosphohydrolase, EC 3.1.3.25
   H2O + 1D-myo-inositol 3-phosphate(2-) ⇌ myo-inositol + phosphate  (intracellular)
   Genes: Sare_1441 or Sare_4879 or MetaCyc_GH66_449_MONOMER or MetaCyc_GH66_749_MONOMER or MetaCyc_GH66_4936_MONOMER or MetaCyc_GH66_1464_MONOMER

4. myo-Inositol:NAD+ 2-oxidoreductase, EC 1.1.1.18
   H(+) + NADH(2-) + 2,4,6/3,5-pentahydroxycyclohexanone ⇌ myo-inositol + NAD(+)  (intracellular)
   Genes: Sare_2488

5. 1D-myo-Inositol 4-phosphate phosphohydrolase, EC 3.1.3.25
   H2O + 1D-myo-inositol 4-phosphate(2-) ⇌ myo-inositol + phosphate  (intracellular)
   Genes: Sare_1441 or Sare_4879 or MetaCyc_GH66_1464_MONOMER

6. 1D-myo-Inositol 1-phosphate phosphohydrolase, EC 3.1.3.25
   H2O + 1D-myo-inositol 1-phosphate(2-) ⇌ myo-inositol + phosphate  (intracellular)
   Genes: Sare_1441 or Sare_4879 or MetaCyc_GH66_449_MONOMER or MetaCyc_GH66_749_MONOMER or MetaCyc_GH66_4936_MONOMER

7. 3-Oxopropanoate:NAD+ oxidoreductase (decarboxylating, CoA-acetylating), EC 1.2.1.-, 1.2.1.18, 1.2.1.27
   CoA + 3-oxopropanoate + NAD(+) ⇌ NADH(2-) + CO(2) + acetyl-CoA(4-)  (intracellular)
   Genes: Sare_3214 or MetaCyc_GH66_3250_MONOMER

8. 3-Oxopropanoate:NADP+ oxidoreductase (decarboxylating, CoA-acetylating), EC 1.2.1.-, 1.2.1.18
   CO(2) + acetyl-CoA(4-) + NADPH ⇌ CoA + 3-oxopropanoate + NADP(+)  (intracellular)
   Genes: Sare_3214

9. D-chiro-inositol:NAD+ oxidoreductase, EC 1.1.1.18, 1.1.1.n6
   H(+) + NADH(2-) + 2D-2,3,5/4,6-pentahydroxycyclohexanone ⇌ 1D-chiro-inositol + NAD(+)  (intracellular)
   Genes: Sare_2488

10. 2,4,6/3,5-Pentahydroxycyclohexanone hydro-lyase, EC 4.2.1.44
   H(+) + 3D-3,5/4-trihydroxycyclohexane-1,2-dione + H2O ⇌ 2,4,6/3,5-pentahydroxycyclohexanone  (intracellular)
   Genes: Sare_2490

11. myo-inositol-hexakisphosphate 4-phosphohydrolase, EC 3.1.3.26, 3.1.3.62
   H2O + 1D-myo-inositol hexakisphosphate ⇌ 1D-myo-inositol 1,2,3,5,6-pentakisphosphate(10-) + phosphate  (intracellular)
   Genes: MetaCyc_GH66_4226_MONOMER

Genes: Sare_3323, MetaCyc_GH66_3359_MONOMER, Sare_3214, MetaCyc_GH66_3250_MONOMER, Sare_1441, Sare_4879, MetaCyc_GH66_449_MONOMER, MetaCyc_GH66_749_MONOMER, MetaCyc_GH66_4936_MONOMER, MetaCyc_GH66_1464_MONOMER, Sare_5081, MetaCyc_GH66_5142_MONOMER, Sare_2488, Sare_2490, MetaCyc_GH66_4226_MONOMER

Subsystem: Inositol phosphate metabolism